Pathway: Monobactam biosynthesis - Francisella philomiragia O#319-029
KEGG pathway fpi00261
Organism: Francisella philomiragia O#319-029 (Prokaryotes > Bacteria > other Gammaproteobacteria > Francisella)
Genes are placed on KEGG's reference pathway by orthology. The organism may not use every step.
Class: Metabolism > Biosynthesis of other secondary metabolites

[Reactions]
* L-Aspartate => 4-Phospho-L-aspartate. ATP + L-Aspartate <=> ADP + 4-Phospho-L-aspartate (R00480, EC 2.7.2.4). Catalysed by aspartate kinase: BF30_1098, BF30_1156; bifunctional aspartokinase / homoserine dehydrogenase 1: BF30_489.
* Pyruvate + L-Aspartate 4-semialdehyde => (2S,4S)-4-Hydroxy-2,3,4,5-tetrahydrodipicolinate. L-Aspartate 4-semialdehyde + Pyruvate <=> (2S,4S)-4-Hydroxy-2,3,4,5-tetrahydrodipicolinate + H2O (R10147, EC 4.3.3.7). Catalysed by 4-hydroxy-tetrahydrodipicolinate synthase: dapA (BF30_1100).
* (2S,4S)-4-Hydroxy-2,3,4,5-tetrahydrodipicolinate => 2,3,4,5-Tetrahydrodipicolinate. 2,3,4,5-Tetrahydrodipicolinate + NAD+ + H2O <=> (2S,4S)-4-Hydroxy-2,3,4,5-tetrahydrodipicolinate + NADH + H+ (R04198, EC 1.17.1.8). Catalysed by 4-hydroxy-tetrahydrodipicolinate reductase: BF30_1099.
* (2S,4S)-4-Hydroxy-2,3,4,5-tetrahydrodipicolinate => 2,3,4,5-Tetrahydrodipicolinate. 2,3,4,5-Tetrahydrodipicolinate + NADP+ + H2O <=> (2S,4S)-4-Hydroxy-2,3,4,5-tetrahydrodipicolinate + NADPH + H+ (R04199, EC 1.17.1.8). Catalysed by 4-hydroxy-tetrahydrodipicolinate reductase: BF30_1099.

[Other genes on the map]
* asd (BF30_490): aspartate-semialdehyde dehydrogenase [K00133; EC 1.2.1.11]
